Path2Models BMID000000142072: Aflatoxin biosynthesis
Organism: Streptococcus gallolyticus (strain ATCC 43143 / F-1867)
1 reaction and 4 genes.
The model assigns no subsystems; reactions are grouped by the KEGG pathway of their KEGG reaction, so a group may be only a fragment of its pathway. Arrows are two-way because the pipeline did not curate directions.

1. Acetyl-CoA:carbon-dioxide ligase (ADP-forming), EC 6.4.1.2
   H(+) + malonyl-CoA(5-) + ADP + phosphate <=> acetyl-CoA(4-) + ATP + bicarbonate  (intracellular)
   Genes: SGGB_0369 or SGGB_0371 or SGGB_0372 or SGGB_0373
   KEGG R00742

Genes: SGGB_0369, SGGB_0371, SGGB_0372, SGGB_0373